A KEGG organism pathway
Organism: Thiothrix unzii (Prokaryotes > Bacteria > other Gammaproteobacteria > Thiothrix)
The steps and any description are KEGG's general ones. This genome's genes are matched to them by orthology.
Only part of this genome's gene assignments is listed here.

Reaction sequence 1
1. Nitrate => Nitrite. Nitrite + H2O + 2 Oxidized ferredoxin <=> Nitrate + 2 Reduced ferredoxin (R00791, EC 1.7.7.2). Catalysed by ferredoxin-nitrate reductase: J9260_06385. Alternatively: Nitrite + Acceptor + H2O <=> Nitrate + Reduced acceptor (R00798, EC 1.7.99.-). Catalysed by nitrate reductase / nitrite oxidoreductase, alpha subunit: J9260_06260, J9260_09180; nitrate reductase / nitrite oxidoreductase, beta subunit: narH (J9260_06265), narH (J9260_09175); assimilatory nitrate reductase catalytic subunit: J9260_09230; nitrate reductase gamma subunit: narI (J9260_06275), narI (J9260_09165).
2. Nitrite => Ammonia. Ammonia + 3 NAD+ + 2 H2O <=> Nitrite + 3 NADH + 3 H+ (R00787, EC 1.7.1.4). Catalysed by nitrite reductase [NAD(P)H] small subunit: nirD (J9260_06380), nirD (J9260_09235); nitrite reductase [NAD(P)H] large subunit: nirB (J9260_06375), nirB (J9260_09240). Alternatively: Ammonia + 3 NADP+ + 2 H2O <=> Nitrite + 3 NADPH + 3 H+ (R00789, EC 1.7.1.4). Catalysed by nitrite reductase [NAD(P)H] small subunit: nirD; nitrite reductase [NAD(P)H] large subunit: nirB.

Reaction sequence 2 (genes listed for only part of it)
1. Nitrate => Nitrite. Reaction R00798 (J9260_06260, J9260_09180, narH, J9260_09230, narI), as in step 1 of reaction sequence 1.
2. Nitrite => Nitric oxide. Nitric oxide + H2O + Ferricytochrome c <=> Nitrite + Ferrocytochrome c + H+ (R00783, EC 1.7.2.1). Catalysed by nitrite reductase (NO-forming) / hydroxylamine reductase: J9260_06520. Alternatively: Nitric oxide + H2O + Oxidized azurin <=> Nitrite + Reduced azurin + H+ (R00785, EC 1.7.2.1). Catalysed by nitrite reductase (NO-forming) / hydroxylamine reductase: J9260_06520.
3. Nitric oxide => Nitrous oxide. 2 Nitric oxide + 2 Ferrocytochrome c + 2 H+ <=> Nitrous oxide + 2 Ferricytochrome c + H2O (R00294, EC 1.7.2.5). Catalysed by nitric oxide reductase subunit B: J9260_06535.
4. Nitrous oxide => Nitrogen. Reaction R02804.

Further reactions
- Nitrogen => Ammonia. 16 ATP + Nitrogen + 8 Reduced ferredoxin + 8 H+ + 16 H2O <=> 16 Orthophosphate + 16 ADP + 8 Oxidized ferredoxin + 2 Ammonia + Hydrogen (R05185, EC 1.18.6.1). Catalysed by nitrogenase molybdenum-iron protein alpha chain: nifD (J9260_09885); nitrogenase iron protein NifH: nifH (J9260_09890); nitrogenase molybdenum-iron protein beta chain: nifK (J9260_09880).
- Nitrate => Nitrite. Nitrate + Hydroquinone <=> Nitrite + Quinone + H2O (R09497, EC 1.7.5.1). Catalysed by nitrate reductase / nitrite oxidoreductase, alpha subunit: J9260_06260, J9260_09180; nitrate reductase / nitrite oxidoreductase, beta subunit: narH; nitrate reductase gamma subunit: narI.

The pathway described above: Nitrogen cycle - Thiothrix unzii
KEGG pathway tun01310
Class: Pathway map

Modules complete in this genome
- Assimilatory nitrate reduction, nitrate => ammonia (M00531)
- Nitrogen fixation, nitrogen => ammonia (M00175)
